AGORA2 Collinsella sp 4 8 47FAA: Urea cycle
Organism: Collinsella sp 4 8 47FAA
6 reactions and 7 genes.

1. N-acetylglutamate synthase, EC 2.3.1.1
   Acetyl-CoA + L-glutamate → N-acetyl-L-glutamate(2-) + CoA + H+  (cytosol)
   Genes: HMPREF9463_RS05070

2. Acetylornithine deacetylase, reversible, EC 3.5.1.14, 3.5.1.16
   N(2)-acetyl-L-ornithine + H2O ⇌ Acetate + Ornithine  (cytosol)
   Genes: HMPREF9463_RS04465 or HMPREF9463_RS03555

3. ornithine carbamoyltransferase, EC 2.1.3.3
   Carbamoyl phosphate + Ornithine ⇌ L-citrulline + H+ + phosphate  (cytosol)
   Genes: HMPREF9463_RS03730 or HMPREF9463_RS06585 or HMPREF9463_RS04460

4. Ornithine Decarboxylase, EC 4.1.1.17
   H+ + Ornithine → CO2 + Putrescine  (cytosol)

5. N-acetyl-g-glutamyl-phosphate reductase, EC 1.2.1.38
   2-acetamido-5-oxopentanoate + NADP+ + phosphate ⇌ N-acetyl-L-gamma-glutamyl phosphate(3-) + H+ + NADPH  (cytosol)
   Genes: HMPREF9463_RS05075

6. L-Glutamate 5-Semialdehyde Dehydratase (Spontaneous)
   L-Glutamate 5-semialdehyde → 1-Pyrroline-5-carboxylate + H2O + H+  (cytosol)

Genes: HMPREF9463_RS05070, HMPREF9463_RS04465, HMPREF9463_RS03555, HMPREF9463_RS05075, HMPREF9463_RS03730, HMPREF9463_RS06585, HMPREF9463_RS04460